One subsystem of Path2Models BMID000000140876, a genome-scale metabolic model of Amycolatopsis mediterranei S699: 8 reactions and 16 genes.
The model assigns no subsystems; reactions are grouped by the KEGG pathway of their KEGG reaction, so a group may be only a fragment of its pathway. Arrows are two-way because the pipeline did not curate directions.

- H(+) + beta-D-glucose 6-phosphate(2-) + ADP <=> ATP + D-glucopyranose in the intracellular. ATP:D-glucose 6-phosphotransferase (EC 2.7.1.1, 2.7.1.2), encoded by RAM_RS12360 or RAM_RS17205 or RAM_RS35400. KEGG R00299.
- beta-D-glucose 6-phosphate(2-) <=> 1D-myo-inositol 3-phosphate(2-) in the intracellular. 1D-myo-inositol-3-phosphate lyase (isomerizing) (EC 5.5.1.4), encoded by RAM_RS46735. KEGG R07324.
- H2O + 1D-myo-inositol 3-phosphate(2-) <=> myo-inositol + phosphate in the intracellular. 1D-myo-Inositol 3-phosphate phosphohydrolase (EC 3.1.3.25), encoded by RAM_RS02610 or RAM_RS13115 or RAM_RS20380 or RAM_RS42025. KEGG R01187.
- H(+) + NADH(2-) + 2,4,6/3,5-pentahydroxycyclohexanone <=> myo-inositol + NAD(+) in the intracellular. myo-Inositol:NAD+ 2-oxidoreductase (EC 1.1.1.18), encoded by RAM_RS09540. KEGG R01183.
- H(+) + dTDP-4-dehydro-6-deoxy-L-mannose(2-) + NADPH <=> NADP(+) + dTDP-6-deoxy-beta-L-mannose in the intracellular. dTDP-6-deoxy-L-talose:NADP+ 4-oxidoreductase (EC 1.1.1.133, 1.1.1.134), encoded by rfbD. KEGG R02776, R02777.
- dTDP-4-dehydro-6-deoxy-L-mannose(2-) <=> dTDP-4-dehydro-6-deoxy-alpha-D-glucose in the intracellular. dTDP-4-dehydro-6-deoxy-D-glucose 3,5-epimerase (EC 5.1.3.13), encoded by rfbC or RAM_RS03270 or RAM_RS40100. KEGG R06514.
- H2O + dTDP-4-dehydro-6-deoxy-alpha-D-glucose <=> dTDP-alpha-D-glucose in the intracellular. dTDPglucose 4,6-hydro-lyase (EC 4.2.1.46), encoded by rfbB or RAM_RS21475. KEGG R06513.
- H(+) + diphosphate(3-) + dTDP-alpha-D-glucose <=> H(+) + dTTP(3-) + alpha-D-glucose 1-phosphate(2-) in the intracellular. dTTP:alpha-D-glucose-1-phosphate thymidylyltransferase (EC 2.7.7.24, 2.7.7.33), encoded by rfbA or rfbA. KEGG R02328.

Subsystem: Streptomycin biosynthesis